blankName (JBiaggi/GECKO): Sulfur metabolism
Organism: Yarrowia lipolytica CLIB122
7 reactions and 10 genes.

reaction | equation | compartment | EC | gene rule | PMID
3',5'-bisphosphate nucleotidase | H2O + adenosine 3',5'-bismonophosphate → phosphate + AMP | cytoplasm | - | YALI0F27665g | -
adenylyl-sulfate kinase | ATP + 5'-adenylyl sulfate → H+_p+1 + ADP + 3'-phospho-5'-adenylyl sulfate | cytoplasm | - | YALI0E00418g | -
sulfate adenylyltransferase | H+_p+1 + ATP + sulphate → diphosphate + 5'-adenylyl sulfate | cytoplasm | - | YALI0B08184g | -
sulfate adenylyltransferase (ADP) | H+_p+1 + ADP + sulphate → phosphate + 5'-adenylyl sulfate | cytoplasm | - | YALI0F30349g | -
sulfite reductase (NADPH2) | 5 H+_p+1 + 3 NADPH + sulphite → 3 H2O + 3 NADP(+) + hydrogen sulfide | cytoplasm | - | YALI0D11176g and YALI0E16368g | -
phosphoadenylyl-sulfate reductase (thioredoxin) | 3'-phospho-5'-adenylyl sulfate + TRX1 → 2 H+_p+1 + adenosine 3',5'-bismonophosphate + TRX1-disulphide + sulphite | cytoplasm | - | YALI0F01496g and YALI0B08140g | -
3'-Phospho-5'-adenylyl sulfate 3'-phosphohydrolase | H2O + 3'-phospho-5'-adenylyl sulfate → phosphate + 5'-adenylyl sulfate | cytoplasm | - | YALI0C11363g or YALI0C20669g | -

Genes: YALI0F27665g, YALI0E00418g, YALI0F01496g, YALI0B08140g, YALI0B08184g, YALI0F30349g, YALI0D11176g, YALI0E16368g, YALI0C11363g, YALI0C20669g